FNED7-bin-5 (celawson87/reverseEcology), a genome-scale metabolic model of an organism or community that the file does not name: subsystems with one or two reactions
The model file names no subsystems; reactions are grouped by the subsystem or pathway that their identifiers have in BiGG, VMH, KEGG or MetaCyc, so a group may be only a fragment of its pathway.

Flavone and flavonol biosynthesis
1. UDP apiose apigenin 7 O beta D glucoside 2 O beta D apiofuranosyltransferase, EC 2.4.2.25
   UDP-apiose + Cosmetin ⇌ UDP + Apiin  (cytosol)
   Genes: FNED7-bin-5_CDS_1683
2. S Adenosyl L methionine 5 7 4 trihydroxyflavone 4 O methyltransferase, EC 2.1.1.75
   S-Adenosyl-L-methionine + Apigenin ⇌ S-Adenosyl-homocysteine + H+ + Acacetin  (cytosol)
   Genes: FNED7-bin-5_CDS_1610

Limonene and pinene degradation
1. trans-2-Methyl-5-isopropylhexa-2,5-dienal dehydrogenase, EC 1.2.1.-
   H2O + NAD + trans-2-Methyl-5-isopropylhexa-2,5-dienal ⇌ NADH + 2 H+ + trans-2-Methyl-5-isopropylhexa-2,5-dienoic acid  (cytosol)
   Genes: FNED7-bin-5_CDS_1522
2. cis-2-Methyl-5-isopropylhexa-2,5-dienal dehydrogenase, EC 1.2.1.-
   H2O + NAD + cis-2-Methyl-5-isopropylhexa-2,5-dienal ⇌ NADH + 2 H+ + cis-2-Methyl-5-isopropylhexa-2,5-dienoic acid  (cytosol)
   Genes: FNED7-bin-5_CDS_1522

Methane metabolism
1. D arabino hex 3 ulose 6 phosphate isomerase, EC 5.3.1.27
   D-arabino-6-Phospho-hex-3-ulose ⇌ D-fructose-6-phosphate  (cytosol)
   Genes: FNED7-bin-5_CDS_1954
2. ATP:D-fructose-6-phosphate 1-phosphotransferase, EC 2.7.1.11
   ATP + D-fructose-6-phosphate ⇌ ADP + H+ + D-fructose-1,6-bisphosphate  (cytosol)
   Genes: FNED7-bin-5_CDS_1674

superpathway of purines degradation in plants
1. Guanosine aminohydrolase, EC 3.5.4.15
   H2O + H+ + Guanosine ⇌ NH3 + Xanthosine  (cytosol)
   Genes: FNED7-bin-5_CDS_2271

(aminomethyl)phosphonate degradation
1. diphosphate_phosphohydrolase, EC 3.6.1.1
   H2O + PPi → 2 Phosphate + H+  (cytosol)
   Genes: FNED7-bin-5_CDS_1439

Ascorbate and aldarate metabolism
1. galactarate hydro lyase 5 dehydro 4 deoxy D glucarate forming, EC 4.2.1.42
   D-Mucic acid → H2O + 5-Dehydro-4-deoxy-D-glucarate  (cytosol)
   Genes: FNED7-bin-5_CDS_1338

Fatty Acid Degradation
1. Acetyl-CoA:acetyl-CoA C-acetyltransferase, EC 2.3.1.9
   2 Acetyl-CoA ⇌ CoA + Acetoacetyl-CoA  (cytosol)
   Genes: FNED7-bin-5_CDS_1614 or FNED7-bin-5_CDS_1614
2. primary_alcohol:NAD+ oxidoreductase, EC 1.1.1.1, 1.1.1.71
   NAD + 1-Alcohol ⇌ NADH + H+ + RCHO  (cytosol)
   Genes: FNED7-bin-5_CDS_2310 or FNED7-bin-5_CDS_1172

D-Glutamine and D-glutamate metabolism
1. glutamate_racemase, EC 5.1.1.3
   L-Glutamate ⇌ D-Glutamate  (cytosol)
   Genes: FNED7-bin-5_CDS_1597 or FNED7-bin-5_CDS_1705
2. D glutamate hydro lyase cyclizing 5 oxo D proline forming, EC 4.2.1.48
   D-Glutamate ⇌ H2O + 5-Oxo-D-proline  (cytosol)
   Genes: FNED7-bin-5_CDS_2278

citrate lyase activation
1. ATP 3 dephospho CoA 5 triphosphoribosyltransferase, EC 2.4.2.52, 2.7.8.25
   ATP + Dephospho-CoA ⇌ Adenine + 2'-(5''-triphosphoribosyl)-3'-dephospho-CoA  (cytosol)
   Genes: FNED7-bin-5_CDS_1504 or FNED7-bin-5_CDS_1310 or FNED7-bin-5_CDS_2104

Clavulanic acid biosynthesis
1. rxn03762, EC 2.5.1.66
   L-Arginine + Glyceraldehyde3-phosphate ⇌ Phosphate + H+ + L-N2-(2-Carboxyethyl)arginine  (cytosol)
   Genes: FNED7-bin-5_CDS_1816 or FNED7-bin-5_CDS_1468

Riboflavin metabolism
1. ATP:riboflavin 5'-phosphotransferase, EC 2.7.1.26
   ATP + Riboflavin ⇌ ADP + FMN + H+  (cytosol)
   Genes: FNED7-bin-5_CDS_1801 and FNED7-bin-5_CDS_1801
2. ATP:FMN adenylyltransferase, EC 2.7.7.2
   ATP + FMN → PPi + FAD  (cytosol)
   Genes: FNED7-bin-5_CDS_1801 and FNED7-bin-5_CDS_1801

Peptidoglycan biosynthesis
1. UDP N acetylmuramoyl L alanyl D glutamate L lysine gamma ligase ADP forming, EC 6.3.2.7
   ATP + L-Lysine + UDP-N-acetylmuramoyl-L-alanyl-D-glutamate ⇌ ADP + Phosphate + H+ + UDP-N-acetylmuramoyl-L-alanyl-D-glutamyl-L-lysine  (cytosol)
   Genes: FNED7-bin-5_CDS_2407 or FNED7-bin-5_CDS_2377
2. Undecaprenyl diphospho N acetylmuramoyl N acetylglucosamine L alanyl gamma D glutamyl L lysyl D alanyl D alanine ammonia ligase ADP forming, EC 6.3.5.-
   ATP + NH3 + Undecaprenyl-diphospho-N-acetylmuramoyl-(N-acetylglucosamine)-L-alanyl-gamma-D-glutamyl-L-lysyl-D-alanyl-D-alanine → ADP + Phosphate + H+ + Undecaprenyl-diphospho-N-acetylmuramoyl-(N-acetylglucosamine)-L-alanyl-D-isoglutaminyl-L-lysyl-D-alanyl-D-alanine  (cytosol)
   Genes: FNED7-bin-5_CDS_2142

Indole alkaloid biosynthesis
1. S Adenosyl L methionine 16 methoxy 2 3 dihydro 3 hydroxytabersonine N methyltransferase, EC 2.1.1.99
   S-Adenosyl-L-methionine + 16-Methoxy-2,3-dihydro-3-hydroxytabersonine ⇌ S-Adenosyl-homocysteine + H+ + Deacetoxyvindoline  (cytosol)
   Genes: FNED7-bin-5_CDS_1423

Taurine and hypotaurine metabolism
1. L-arginine:taurine amidinotransferase, EC 2.1.4.1
   L-Arginine + Taurine ⇌ Ornithine + Taurocyamine  (cytosol)
   Genes: FNED7-bin-5_CDS_2070

superpathway of chorismate metabolism
1. GTP 7,8-8,9-dihydrolase, EC 3.5.4.16
   H2O + GTP → Formate + H+ + 7,8-Dihydroneopterin 3'-triphosphate  (cytosol)
   Genes: FNED7-bin-5_CDS_2117

Polycyclic aromatic hydrocarbon degradation
1. rxn03921, EC 1.2.1.-
   H2O + NAD + 1-Hydroxy-2-naphthaldehyde ⇌ NADH + 2 H+ + 1-Hydroxy-2-naphthoate  (cytosol)
   Genes: FNED7-bin-5_CDS_1522
2. 2 formylbenzoate NAD oxidoreductase, EC 1.2.1.78
   H2O + NAD + o-Formylbenzoic acid ⇌ NADH + 2 H+ + Phthalate  (cytosol)
   Genes: FNED7-bin-5_CDS_1522

Chloroalkane and chloroalkene degradation
1. trans-3-Chloro-2-propene-1-ol:NAD+ oxidoreductase, EC 1.1.1.1
   NAD + trans-3-Chloro-2-propene-1-ol ⇌ NADH + H+ + 3-Chloroallyl aldehyde  (cytosol)
   Genes: FNED7-bin-5_CDS_1172 or FNED7-bin-5_CDS_2310
2. cis-3-Chloro-2-propene-1-ol:NAD+ oxidoreductase, EC 1.1.1.1
   NAD + cis-3-Chloro-2-propene-1-ol ⇌ NADH + H+ + cis-3-Chloroallyl aldehyde  (cytosol)
   Genes: FNED7-bin-5_CDS_1172 or FNED7-bin-5_CDS_2310

Nitrogen metabolism
1. carbonate hydro lyase carbon dioxide forming, EC 4.2.1.1
   H+ + H2CO3 ⇌ H2O + CO2  (cytosol)
   Genes: FNED7-bin-5_CDS_1765 or FNED7-bin-5_CDS_1889

Starch and sucrose metabolism
1. 3 phospho D glyceroyl phosphate alpha D glucose 1 phosphate 6 phosphotransferase, EC 2.7.1.106
   H+ + Glucose-1-phosphate + 1,3-Bisphospho-D-glycerate ⇌ 3-Phosphoglycerate + alpha-D-glucose-1,6-biphosphate  (cytosol)
   Genes: FNED7-bin-5_CDS_1674

Butanoate metabolism
1. Acetoin racemase, EC 5.1.2.4
   ACTN ⇌ (S)-Acetoin  (cytosol)
   Genes: FNED7-bin-5_CDS_2233
2. Acetoacetate:CoA ligase (AMP-forming), EC 6.2.1.16
   ATP + CoA + Acetoacetate → PPi + AMP + H+ + Acetoacetyl-CoA  (cytosol)
   Genes: FNED7-bin-5_CDS_2213

sophoraflavanone G biosynthesis
1. dimethylallyl-diphosphate:leachianone-G 2''-dimethylallyltransferase, EC 2.5.1.71
   DMAPP + Leachianone G ⇌ PPi + H+ + Sophoraflavanone G  (cytosol)
   Genes: FNED7-bin-5_CDS_1195
2. dimethylallyl-diphosphate:naringenin 8-dimethylallyltransferase, EC 2.5.1.70
   DMAPP + Naringenin ⇌ PPi + H+ + Flavaprenin  (cytosol)
   Genes: FNED7-bin-5_CDS_1732

Phenylalanine metabolism
1. L phenylalanine carboxy lyase phenylethylamine forming, EC 4.1.1.28, 4.1.1.53
   L-Phenylalanine + H+ → CO2 + Phenethylamine  (cytosol)
   Genes: FNED7-bin-5_CDS_1296

Glutathione metabolism
1. L cysteinylglycine dipeptidase, EC 3.4.11.1, 3.4.11.2, 3.4.11.23
   H2O + Cys-Gly ⇌ Glycine + L-Cysteine  (cytosol)
   Genes: (FNED7-bin-5_CDS_2304 or FNED7-bin-5_CDS_2045) or FNED7-bin-5_CDS_1270

heterolactic fermentation
1. rxn11040, EC 1.1.1.343, 1.1.1.44
   NAD + 6-Phospho-D-gluconate ⇌ NADH + CO2 + D-Ribulose5-phosphate  (cytosol)
   Genes: FNED7-bin-5_CDS_1528

ATP biosynthesis
1. F1_ATPase, EC 3.6.3.14, 7.1.2.2
   ADP [cytosol] + Phosphate [cytosol] + 4 H+ [extracellular] ⇌ H2O [cytosol] + ATP [cytosol] + 3 H+ [cytosol]
   Genes: FNED7-bin-5_CDS_1557 and FNED7-bin-5_CDS_1558 and (FNED7-bin-5_CDS_1469 or FNED7-bin-5_CDS_1817) and (FNED7-bin-5_CDS_1470 or FNED7-bin-5_CDS_1818) and (FNED7-bin-5_CDS_1460 or FNED7-bin-5_CDS_1366)

D-Alanine metabolism
1. alanine_racemase, EC 5.1.1.1
   L-Alanine ⇌ D-Alanine  (cytosol)
   Genes: FNED7-bin-5_CDS_1432

Caprolactam degradation
1. Cyclohexylamine:oxygen oxidoreductase (deaminating), EC 1.4.3.12
   H2O + O2 + Cyclohexanamine ⇌ NH3 + H2O2 + Cyclohexanone  (cytosol)
   Genes: FNED7-bin-5_CDS_888

Lipopolysaccharide biosynthesis
1. CTP:3-deoxy-D-manno-octulosonate cytidylyltransferase, EC 2.7.7.38
   CTP + KDO → PPi + H+ + CMP-KDO  (cytosol)
   Genes: FNED7-bin-5_CDS_1939 or FNED7-bin-5_CDS_1571

aerobic respiration I (cytochrome c)
1. dihydronicotinamide adenine dinucleotide coenzyme Q reductase, EC 1.6.5.2, 1.6.5.3, 1.6.5.9
   NADH + H+ + Ubiquinone-8 → NAD + Ubiquinol-8  (cytosol)
   Genes: FNED7-bin-5_CDS_782 or FNED7-bin-5_CDS_2011 or FNED7-bin-5_CDS_2250

4-hydroxyphenylacetate degradation
1. 5-Oxopent-3-ene-1,2,5-tricarboxylate carboxy-lyase, EC 4.1.1.68
   H+ + 5-Carboxy-2-oxohept-3-enedioate ⇌ CO2 + 2-Oxohept-3-enedioate  (cytosol)
   Genes: FNED7-bin-5_CDS_2296

Synthesis and degradation of ketone bodies
1. succinyl CoA acetoacetate CoA transferase, EC 2.8.3.5
   Succinyl-CoA + Acetoacetate ⇌ Succinate + Acetoacetyl-CoA  (cytosol)
   Genes: FNED7-bin-5_CDS_1616 or FNED7-bin-5_CDS_1617

Cyanoamino acid metabolism
1. (Z)-phenylacetaldehyde-oxime hydro-lyase, EC 4.99.1.7
   (Z)-Phenylacetaldehyde oxime ⇌ H2O + Benzyl cyanide  (cytosol)
   Genes: FNED7-bin-5_CDS_1432

ophiobolin F biosynthesis
1. geranylgeranyl diphosphate isopentenyl diphosphate transtransferase, EC 2.5.1.81
   Isopentenyldiphosphate + Geranylgeranyl diphosphate → PPi + H+ + pendp  (cytosol)
   Genes: FNED7-bin-5_CDS_2154 or FNED7-bin-5_CDS_1724

enterobacterial common antigen biosynthesis
1. UDP N acetyl D glucosamine undecaprenyl phosphate N acetyl D glucosamine phosphotransferase, EC 2.7.8.33
   UDP-N-acetylglucosamine + Undecaprenylphosphate ⇌ UMP + Undecaprenyl diphospho N-acetyl-glucosamine  (cytosol)
   Genes: FNED7-bin-5_CDS_1364 or FNED7-bin-5_CDS_1566 or FNED7-bin-5_CDS_1462

Metabolism of xenobiotics by cytochrome P450
1. Trichloroethanol:NAD+ oxidoreductase, EC 1.1.1.1
   NADH + H+ + Chloral hydrate ⇌ H2O + NAD + Trichloroethanol  (cytosol)
   Genes: FNED7-bin-5_CDS_1172 or FNED7-bin-5_CDS_2310

Retinol metabolism
1. Retinol:NAD+ oxidoreductase, EC 1.1.1.1, 1.1.1.105
   NAD + Retinol ⇌ NADH + H+ + Retinal  (cytosol)
   Genes: FNED7-bin-5_CDS_1172 or FNED7-bin-5_CDS_2310

Carbon fixation in photosynthetic organisms
1. D Fructose 6 phosphate D glyceraldehyde 3 phosphate glycolaldehyde transferase, EC 2.2.1.1
   D-fructose-6-phosphate + Glyceraldehyde3-phosphate ⇌ D-Xylulose5-phosphate + D-Erythrose4-phosphate  (cytosol)
   Genes: FNED7-bin-5_CDS_2072 or FNED7-bin-5_CDS_2071

Thiamine metabolism
1. 1-Deoxy-D-xylulose-5-phosphate pyruvate-lyase (carboxylating), EC 2.2.1.7
   Pyruvate + H+ + Glyceraldehyde3-phosphate → CO2 + 1-deoxy-D-xylulose5-phosphate  (cytosol)
   Genes: FNED7-bin-5_CDS_2223 or FNED7-bin-5_CDS_2254

Zeatin biosynthesis
1. 2-Isopentenyl-diphosphate:ATP delta2-isopentenyltransferase, EC 2.5.1.-, 2.5.1.112
   ATP + DMAPP ⇌ PPi + H+ + Isopentenyl-ATP  (cytosol)
   Genes: FNED7-bin-5_CDS_2118
2. 2-Isopentenyl-diphosphate:ADP delta2-isopentenyltransferase, EC 2.5.1.-, 2.5.1.112
   ADP + DMAPP ⇌ PPi + H+ + Isopentenyl-ADP  (cytosol)
   Genes: FNED7-bin-5_CDS_2118

long-chain fatty acid activation
1. acyl coenzyme A ligase, EC 6.2.1.3
   ATP + CoA + ocdca → PPi + AMP + H+ + strcoa  (cytosol)
   Genes: FNED7-bin-5_CDS_2213
2. acyl coenzyme A ligase, EC 6.2.1.3
   ATP + CoA + Myristic acid → PPi + AMP + H+ + Myristoyl-CoA  (cytosol)
   Genes: FNED7-bin-5_CDS_2213

Lysine degradation
1. N2 D 1 carboxylethyl L lysine NADP oxidoreductase L lysine forming, EC 1.5.1.16
   H2O + NADP + Lysopine ⇌ NADPH + Pyruvate + L-Lysine + H+  (cytosol)
   Genes: FNED7-bin-5_CDS_1746 or FNED7-bin-5_CDS_1971

L-lysine biosynthesis V
1. rxn04658, EC 1.2.1.-
   NADPH + H+ + N2-Acetyl-L-aminoadipyl-delta-phosphate → NADP + Phosphate + N2-Acetyl-L-aminoadipate semialdehyde  (cytosol)
   Genes: FNED7-bin-5_CDS_1522

Atrazine degradation
1. biuret amidohydrolase, EC 3.5.1.84
   H2O + Biuret ⇌ NH3 + Allophanate  (cytosol)
   Genes: FNED7-bin-5_CDS_2236

superpathway of cytosolic glycolysis (plants), pyruvate dehydrogenase and TCA cycle
1. 2 Oxoglutarate dehydrogenase complex, EC 1.2.1.M9, 1.2.4.2, 1.8.1.4
   NAD + CoA + 2-Oxoglutarate ⇌ NADH + CO2 + Succinyl-CoA  (cytosol)
   Genes: FNED7-bin-5_CDS_1533 or FNED7-bin-5_CDS_2295

Drug metabolism - other enzymes
1. 5'-deoxy-5-fluorocytidine aminohydrolase, EC 3.5.4.5
   H2O + H+ + 5'-Deoxy-5-fluorocytidine ⇌ NH3 + Doxifluridine  (cytosol)
   Genes: FNED7-bin-5_CDS_1637

beta-Alanine metabolism
1. 3 aminopropanal NAD oxidoreductase, EC 1.2.1.-, 1.2.1.19, 1.2.1.3
   NADH + 2 H+ + beta-Alanine ⇌ H2O + NAD + 3-Aminopropanal  (cytosol)
   Genes: FNED7-bin-5_CDS_1810 or FNED7-bin-5_CDS_1215 or FNED7-bin-5_CDS_2260
2. Pantoate beta alanine ligase AMP forming, EC 6.3.2.1
   ATP + beta-Alanine + Pantoate → PPi + AMP + 2 H+ + PAN  (cytosol)
   Genes: FNED7-bin-5_CDS_2121

superpathway of histidine, purine, and pyrimidine biosynthesis
1. S dihydroorotate quinone oxidoreductase, EC 1.3.3.1, 1.3.5.2
   S-Dihydroorotate + Ubiquinone-8 → Orotate + Ubiquinol-8  (cytosol)
   Genes: (FNED7-bin-5_CDS_2110 or FNED7-bin-5_CDS_2347) and (FNED7-bin-5_CDS_2346 or FNED7-bin-5_CDS_2109)

sedoheptulose bisphosphate bypass
1. ATP:Sedoheptulose 7-phosphate 1-phosphotransferase, EC 2.7.1.11
   ATP + Sedoheptulose7-phosphate ⇌ ADP + H+ + Sedoheptulose 1,7-bisphosphate  (cytosol)
   Genes: FNED7-bin-5_CDS_1674

pentose phosphate pathway (oxidative branch) I
1. D glucose 6 phosphate NADP 1 oxidoreductase, EC 1.1.1.363, 1.1.1.49
   NADP + D-glucose-6-phosphate ⇌ NADPH + H+ + 6-phospho-D-glucono-1-5-lactone  (cytosol)
   Genes: FNED7-bin-5_CDS_329 or FNED7-bin-5_CDS_1529

2'-deoxymugineic acid phytosiderophore biosynthesis
1. S adenosyl L methionine S adenosyl L methionine 3 amino 3 carboxypropyltransferase, EC 2.5.1.43
   3 S-Adenosyl-L-methionine ⇌ 4 H+ + 3 5-Methylthioadenosine + Nicotianamine  (cytosol)
   Genes: FNED7-bin-5_CDS_1839